Glutamate metabolism in an organism or community that the file does not name
Subsystem of SRR9275234.asm1 (Gibbons-Lab/2021_microbiome_course_data), a genome-scale metabolic model of an organism or community that the file does not name. It holds 9 reactions and 15 genes.
The model file names no subsystems; reactions are grouped by the subsystem or pathway that their identifiers have in BiGG, VMH, KEGG or MetaCyc, so a group may be only a fragment of its pathway.

reaction | equation | compartment | EC | gene rule | PMID
Glutaminase | L-Glutamine + H2O → L-Glutamate + Ammonium | periplasm | 1.4.1.13, 1.4.7.1, 3.5.1.2, 3.5.1.38, 4.3.3.6, 6.3.4.2, 6.3.5.2, 6.3.5.4, 6.3.5.5 | k141_749_5 or k141_932_1 | -
UDP N acetylglucosamine diphosphorylase | N-Acetyl-D-glucosamine 1-phosphate + H+ + UTP ⇌ Diphosphate + UDP-N-acetyl-D-galactosamine | cytosol | 2.7.7.23 | - | -
Glutamine synthetase | ATP + L-Glutamate + Ammonium → ADP + L-Glutamine + H+ + Phosphate | cytosol | 6.3.1.2 | k141_588_2 | -
Glutaminase | L-Glutamine + H2O → L-Glutamate + Ammonium | cytosol | 1.4.1.13, 1.4.7.1, 3.5.1.2, 3.5.1.38, 4.3.3.6, 6.3.4.2, 6.3.5.2, 6.3.5.4, 6.3.5.5 | k141_151_6 or k141_158_3 or k141_384_5 or k141_749_5 or k141_862_3 or k141_97_6 or k141_97_7 | -
Glutamate Decarboxylase | L-Glutamate + H+ → 4-Aminobutanoate + CO2 | cytosol | 4.1.1.15 | k141_158_2 or k141_308_15 | -
Glutamate dehydrogenase  NAD | L-Glutamate + H2O + Nicotinamide adenine dinucleotide ⇌ 2-Oxoglutarate + H+ + Nicotinamide adenine dinucleotide - reduced + Ammonium | cytosol | 1.4.1.2, 1.4.1.3, 1.4.1.4 | k141_558_6 | -
Glutamate dehydrogenase (NADP) | L-Glutamate + H2O + Nicotinamide adenine dinucleotide phosphate ⇌ 2-Oxoglutarate + H+ + Nicotinamide adenine dinucleotide phosphate - reduced + Ammonium | cytosol | 1.4.1.13, 1.4.1.3, 1.4.1.4 | k141_558_6 or (k141_384_5 and k141_97_10) | -
Glutamate synthase  NADH2 | 2-Oxoglutarate + L-Glutamine + H+ + Nicotinamide adenine dinucleotide - reduced → 2 L-Glutamate + Nicotinamide adenine dinucleotide | cytosol | 1.4.1.14 | k141_350_33 or k141_384_5 or k141_97_10 or (k141_97_10 and k141_97_11) | -
Glutamate synthase (NADPH) | 2-Oxoglutarate + L-Glutamine + H+ + Nicotinamide adenine dinucleotide phosphate - reduced → 2 L-Glutamate + Nicotinamide adenine dinucleotide phosphate | cytosol | 1.4.1.13 | k141_350_33 or k141_384_5 or k141_97_10 or (k141_384_5 and k141_97_10) or (k141_97_10 and k141_97_11) | -